M_tuberculosis_iNJ661m (ankueken/network_reduction_by_balanced_complexes): Cell Envelope Biosynthesis
Organism: Mycobacterium tuberculosis H37Rv
31 reactions and 27 genes.
The model file names no subsystems; reactions are grouped by the subsystem or pathway that their identifiers have in BiGG, VMH, KEGG or MetaCyc, so a group may be only a fragment of its pathway.

reaction | equation | compartment | EC | gene rule | PMID
fatty acid CoA thioesterase tetradecanoate | H2O + Tetradecanoyl-CoA-n-C140CoA -> Coenzyme-A + H + tetradecanoate-n-C140 | cytoplasm | 3.1.2.2 | tesB1 | -
fatty acid CoA thioesterase hexadecanoate | H2O + Palmitoyl-CoA-n-C160CoA -> Coenzyme-A + H + Hexadecanoate-n-C160 | cytoplasm | 3.1.2.2, 3.1.2.22 | tesB1 | -
acyl acyl carrier protein synthetase  n C160 | acyl-carrier-protein + ATP + Hexadecanoate-n-C160 -> AMP + Palmitoyl-ACP-n-C160ACP + Diphosphate | cytoplasm | 6.2.1.20 | - | -
fatty acid CoA thioesterase octadecanoate | H2O + Stearoyl-CoA-n-C180CoA -> Coenzyme-A + H + octadecanoate-n-C180 | cytoplasm | 3.1.2.2 | tesB1 | -
glucose 1 phosphate thymidylyltransferase | dTTP + D-Glucose-1-phosphate + H -> dTDPglucose + Diphosphate | cytoplasm | 2.7.7.24 | rmlA | -
dTDPglucose 4 6 dehydratase | dTDPglucose -> dTDP-4-dehydro-6-deoxy-D-glucose + H2O | cytoplasm | 4.2.1.46 | Rv3784 or rmlB or Rv3468c | -
dTDP 4 dehydrorhamnose 3 5 epimerase | dTDP-4-dehydro-6-deoxy-D-glucose -> dTDP-4-dehydro-6-deoxy-L-mannose | cytoplasm | 5.1.3.13 | rmlC | -
dTDP 4 dehydrorhamnose reductase | dTDP-4-dehydro-6-deoxy-L-mannose + H + Nicotinamide-adenine-dinucleotide-phosphate-reduced -> dTDP-L-rhamnose + Nicotinamide-adenine-dinucleotide-phosphate | cytoplasm | 1.1.1.133 | rmlD | -
UTP glucose 1 phosphate uridylyltransferase irreversible | D-Glucose-1-phosphate + H + UTP -> Diphosphate + UDPglucose | cytoplasm | 2.7.7.64, 2.7.7.9 | galU | -
mannose 1 phosphate guanylyltransferase GDP | GDP + H + D-Mannose-1-phosphate -> GDP-D-mannose + Phosphate | cytoplasm | 2.7.7.22 | manB | -
GDP D mannose dehydratase | GDP-D-mannose -> GDP-4-dehydro-6-deoxy-D-mannose + H2O | cytoplasm | 4.2.1.47 | gca or gmdA | -
myo inositol 1 phosphatase | H2O + 1D-myo-Inositol-1-phosphate -> myo-Inositol + Phosphate | cytoplasm | 3.1.3.25 | suhB or impA | -
undecaprenyl diphosphatase | H2O + Undecaprenyl-diphosphate -> H + Phosphate + Undecaprenyl-phosphate | cytoplasm | - | Rv2136c | -
UDP N acetylglucosamineundecaprenylphosphate N acetylglucosamine 1 phosphate transferase | UDP-N-acetyl-D-glucosamine + Undecaprenyl-phosphate -> UMP + Undecaprenyl-diphospho-N-acetyl-glucosamine | cytoplasm | - | rfe | -
phospho N acetylmuramoyl pentapeptide transferase meso 2 6 diaminopimelate | Undecaprenyl-phosphate + UDP-N-acetylmuramoyl-L-alanyl-D-glutamyl-meso-2-6-diaminopimeloyl-D-alanyl-D-alanine -> Undecaprenyl-diphospho-N-acetylmuramoyl-L-alanyl-D-glutamyl-meso-2-6-diaminopimeloyl-D-alanyl-D-alanine + UMP | cytoplasm | 2.7.8.13 | murX | -
UDP N acetylglucosamine N acetylmuramyl pentapeptide pyrophosphoryl undecaprenol N acetylglucosamine transferase | UDP-N-acetyl-D-glucosamine + Undecaprenyl-diphospho-N-acetylmuramoyl-L-alanyl-D-glutamyl-meso-2-6-diaminopimeloyl-D-alanyl-D-alanine -> H + Undecaprenyl-diphospho-N-acetylmuramoyl-N-acetylglucosamine-L-ala-D-glu-meso-2-6-diaminopimeloyl-D-ala-D-ala + UDP | cytoplasm | 2.4.1.227 | murG | -
UDPgalactopyranose mutase | UDPgalactose -> UDP-D-galacto-1-4-furanose | cytoplasm | 5.4.99.9 | glf | -
D alanine D alanine ligase reversible | 2 D-Alanine + ATP -> ADP + D-Alanyl-D-alanine + H + Phosphate | cytoplasm | 6.3.2.4 | ddlA | -
UDP N acetylmuramoyl L alanyl D glutamyl meso 2 6 diaminopimeloyl D alanyl D alanine synthetase | D-Alanyl-D-alanine + ATP + UDP-N-acetylmuramoyl-L-alanyl-D-gamma-glutamyl-meso-2-6-diaminopimelate -> ADP + H + Phosphate + UDP-N-acetylmuramoyl-L-alanyl-D-glutamyl-meso-2-6-diaminopimeloyl-D-alanyl-D-alanine | cytoplasm | 6.3.2.10 | murF | -
D alanine D alanine ligase reversible | ADP + D-Alanyl-D-alanine + H + Phosphate -> 2 D-Alanine + ATP | cytoplasm | 6.3.2.4 | ddlA | -
glucosamine 1 phosphate N acetyltransferase | Acetyl-CoA + D-Glucosamine-1-phosphate -> N-Acetyl-D-glucosamine-1-phosphate + Coenzyme-A + H | cytoplasm | 2.3.1.157, 2.3.1.4 | glmU | -
UDP N acetylglucosamine diphosphorylase | N-Acetyl-D-glucosamine-1-phosphate + H + UTP -> Diphosphate + UDP-N-acetyl-D-glucosamine | cytoplasm | 2.7.7.23 | glmU | -
UDP N acetylglucosamine 1 carboxyvinyltransferase | Phosphoenolpyruvate + UDP-N-acetyl-D-glucosamine -> Phosphate + UDP-N-acetyl-3-O-1-carboxyvinyl-D-glucosamine | cytoplasm | 2.5.1.7 | murA | -
UDP N acetylenolpyruvoylglucosamine reductase | H + Nicotinamide-adenine-dinucleotide-phosphate-reduced + UDP-N-acetyl-3-O-1-carboxyvinyl-D-glucosamine -> Nicotinamide-adenine-dinucleotide-phosphate + UDP-N-acetylmuramate | cytoplasm | 1.3.1.98 | murB | -
UDP N acetylmuramoyl L alanine synthetase | L-Alanine + ATP + UDP-N-acetylmuramate -> ADP + H + Phosphate + UDP-N-acetylmuramoyl-L-alanine | cytoplasm | 6.3.2.8 | murC | -
UDP N acetylmuramoyl L alanyl D glutamate synthetase | ATP + D-Glutamate + UDP-N-acetylmuramoyl-L-alanine -> ADP + H + Phosphate + UDP-N-acetylmuramoyl-L-alanyl-D-glutamate | cytoplasm | 6.3.2.9 | murD | -
UDP N acetylmuramoyl L alanyl D glutamyl meso 2 6 diaminopimelate synthetase | meso-2-6-Diaminoheptanedioate + ATP + UDP-N-acetylmuramoyl-L-alanyl-D-glutamate -> ADP + H + Phosphate + UDP-N-acetylmuramoyl-L-alanyl-D-gamma-glutamyl-meso-2-6-diaminopimelate | cytoplasm | 6.3.2.13 | murE | -
glutamate racemase | D-Glutamate -> L-Glutamate | cytoplasm | 5.1.1.3 | murI | -
glutamate racemase | L-Glutamate -> D-Glutamate | cytoplasm | 5.1.1.3 | murI | -
phosphoglucosamine mutase | D-Glucosamine-1-phosphate -> D-Glucosamine-6-phosphate | cytoplasm | 5.4.2.10 | - | -
phosphoglucosamine mutase | D-Glucosamine-6-phosphate -> D-Glucosamine-1-phosphate | cytoplasm | 5.4.2.10 | - | -